Metabolic pathways - Allosaccharopolyspora coralli (part 7 of 9)
KEGG pathway sace01100
Organism: Allosaccharopolyspora coralli (Prokaryotes > Bacteria > Actinomycetota > Allosaccharopolyspora)
Projected from a reference pathway through KEGG orthologs, so not all of it need apply to this organism.

Further reactions
  Glycine <=> L-Threonine. L-Threonine <=> Glycine + Acetaldehyde (R00751, EC 4.1.2.48). Catalysed by threonine aldolase: GIY23_21730.
  L-Threonine <=> L-2-Amino-3-oxobutanoic acid. L-Threonine + NAD+ <=> L-2-Amino-3-oxobutanoic acid + NADH + H+ (R01465, EC 1.1.1.103). Catalysed by threonine 3-dehydrogenase: GIY23_18475.
  Pyruvate <=> (S)-Lactate. (S)-Lactate + 2 Ferricytochrome c <=> Pyruvate + 2 Ferrocytochrome c + 2 H+ (R00196, EC 1.1.2.3). Catalysed by L-lactate dehydrogenase (cytochrome): GIY23_00975, GIY23_16605.
  (S)-Lactate <=> Acetate. (S)-Lactate + Oxygen <=> Acetate + CO2 + H2O (R00319, EC 1.13.12.4). Catalysed by lactate 2-monooxygenase: GIY23_02800.
  Acetate <=> Acetyl adenylate. ATP + Acetate <=> Diphosphate + Acetyl adenylate (R00316, EC 6.2.1.1). Catalysed by acetyl-CoA synthetase: acs, GIY23_10120.
  Acetyl adenylate <=> Acetyl-CoA. Acetyl adenylate + CoA <=> AMP + Acetyl-CoA (R00236, EC 6.2.1.1). Catalysed by acetyl-CoA synthetase: acs, GIY23_10120.
  Acetaldehyde <=> Acetate. Acetaldehyde + NAD+ + H2O <=> Acetate + NADH + H+ (R00710, EC 1.2.1.3). Catalysed by aldehyde dehydrogenase (NAD+): GIY23_13225, GIY23_19315.
  Acetyl phosphate <=> Acetate. Acetyl phosphate + H2O <=> Acetate + Orthophosphate (R00317, EC 3.6.1.7). Catalysed by acylphosphatase: GIY23_17375.
  Pyruvate <=> L-Cysteine. L-Cysteine + H2O <=> Hydrogen sulfide + Pyruvate + Ammonia (R00782, EC 4.4.1.1). Catalysed by cystathionine gamma-lyase: GIY23_17555.
  L-Cystine <=> Thiocysteine. L-Cystine + H2O <=> Pyruvate + Ammonia + Thiocysteine (R02408, EC 4.4.1.1). Catalysed by cystathionine gamma-lyase: GIY23_17555.
  L-Cysteate <=> 3-Sulfopyruvate. L-Cysteate + 2-Oxoglutarate <=> 3-Sulfopyruvate + L-Glutamate (R02433, EC 2.6.1.1). Catalysed by aspartate aminotransferase: GIY23_20400.
  D-Alanine <=> D-Alanyl-D-alanine. ATP + 2 D-Alanine <=> ADP + Orthophosphate + D-Alanyl-D-alanine (R01150, EC 6.3.2.4). Catalysed by D-alanine-D-alanine ligase: GIY23_17535, GIY23_22505.
  Pyruvate <=> Mercaptopyruvate. Mercaptopyruvate + Thioredoxin <=> Hydrogen sulfide + Pyruvate + Thioredoxin disulfide (R03105, EC 2.8.1.2). Catalysed by thiosulfate/3-mercaptopyruvate sulfurtransferase: GIY23_07975, GIY23_21525.
  Pyruvate <=> Acetate. Pyruvate + Ubiquinone + H2O <=> Acetate + Ubiquinol + CO2 (R03145, EC 1.2.5.1). Catalysed by pyruvate dehydrogenase (quinone): GIY23_05395.
  3-Sulfinylpyruvate <=> 3-Sulfino-L-alanine. 3-Sulfino-L-alanine + 2-Oxoglutarate <=> 3-Sulfinylpyruvate + L-Glutamate (R02619, EC 2.6.1.1). Catalysed by aspartate aminotransferase: GIY23_20400.
  L-Cysteine + [Enzyme]-cysteine <=> [Enzyme]-S-sulfanylcysteine. [Enzyme]-cysteine + L-Cysteine <=> [Enzyme]-S-sulfanylcysteine + L-Alanine (R07460, EC 2.8.1.7). Catalysed by cysteine desulfurase: GIY23_17780.
  Mercaptopyruvate <=> L-Cysteine. L-Cysteine + 2-Oxoglutarate <=> Mercaptopyruvate + Glutamate (R00896, EC 2.6.1.1). Catalysed by aspartate aminotransferase: GIY23_20400.
  Phosphoenolpyruvate <=> Pyruvate. Nucleoside triphosphate + Pyruvate <=> NDP + Phosphoenolpyruvate (R02320, EC 2.7.1.40). Catalysed by pyruvate kinase: pyk.
  Phosphoenolpyruvate <=> Enolpyruvoyl-2-diphospho-5'-guanosine. Phosphoenolpyruvate + GTP <=> Enolpyruvoyl-2-diphospho-5'-guanosine + Diphosphate (R12646, EC 2.7.7.105). Catalysed by 2-phospho-L-lactate/phosphoenolpyruvate guanylyltransferase: cofC.
  Enolpyruvoyl-2-diphospho-5'-guanosine <=> Dehydro coenzyme F420-0. Enolpyruvoyl-2-diphospho-5'-guanosine + 7,8-Didemethyl-8-hydroxy-5-deazariboflavin <=> GMP + Dehydro coenzyme F420-0 (R12648, EC 2.7.8.28). Catalysed by LPPG:FO 2-phospho-L-lactate transferase: GIY23_18805.
  Dehydro coenzyme F420-0 <=> Coenzyme F420-0. Coenzyme F420-0 + FMN <=> Dehydro coenzyme F420-0 + Reduced FMN (R12720, EC 1.3.8.17). Catalysed by dehydro coenzyme F420 reductase / coenzyme F420-0:L-glutamate ligase / coenzyme F420-1:gamma-L-glutamate ligase: GIY23_18810.
  Oxaloacetate <=> L-Aspartate. L-Aspartate + H2O + Oxygen <=> Oxaloacetate + Ammonia + Hydrogen peroxide (R00357, EC 1.4.3.16). Catalysed by L-aspartate oxidase: GIY23_16260.
  Glycine <=> N,N-Dimethylglycine. 2 S-Adenosyl-L-methionine + Glycine <=> 2 S-Adenosyl-L-homocysteine + N,N-Dimethylglycine (R10060, EC 2.1.1.156). Catalysed by glycine/sarcosine/dimethylglycine N-methyltransferase: GIY23_10125.
  Glyoxylate <=> Glycolate. Glycolate + NAD+ <=> Glyoxylate + NADH + H+ (R00717, EC 1.1.1.26). Catalysed by glyoxylate reductase: GIY23_09100.
  2-Oxoglutarate <=> Succinyl-CoA. 2-Oxoglutarate + CoA + NAD+ <=> Succinyl-CoA + CO2 + NADH + H+ (R08549, EC 1.2.1.105). Catalysed by dihydrolipoyl dehydrogenase: lpdA; multifunctional 2-oxoglutarate metabolism enzyme: GIY23_18465.
  D-Glutamate <=> D-Glutamine. D-Glutamine + H2O <=> D-Glutamate + Ammonia (R01579, EC 3.5.1.2). Catalysed by phosphoribosylformylglycinamidine synthase subunit PurQ / glutaminase: purQ.
  (3S)-Citramalyl-CoA <=> (S)-2-Methylmalate. Succinyl-CoA + (S)-2-Methylmalate <=> Succinate + (3S)-Citramalyl-CoA (R03154, EC 2.8.3.22). Catalysed by itaconate CoA-transferase: GIY23_13735.
  5'-Methylthioadenosine <=> 5'-S-Methyl-5'-thioinosine. 5'-Methylthioadenosine + H2O <=> 5'-S-Methyl-5'-thioinosine + Ammonia (R09660, EC 3.5.4.31). Catalysed by 5-methylthioadenosine/S-adenosylhomocysteine deaminase: GIY23_22045.
  2-Methylpropanoyl-CoA <=> 2-Methylprop-2-enoyl-CoA. 2-Methylpropanoyl-CoA + Acceptor <=> 2-Methylprop-2-enoyl-CoA + Reduced acceptor (R02661, EC 1.3.8.5, 1.3.8.7). Catalysed by acyl-CoA dehydrogenase: GIY23_11625, GIY23_14105, GIY23_14825, GIY23_14945, GIY23_15910; short-chain 2-methylacyl-CoA dehydrogenase: GIY23_21265.
  2-Methylprop-2-enoyl-CoA <=> (S)-3-Hydroxyisobutyryl-CoA. 2-Methylprop-2-enoyl-CoA + H2O <=> (S)-3-Hydroxyisobutyryl-CoA (R04224, EC 4.2.1.17). Catalysed by enoyl-CoA hydratase: GIY23_17845; 3-hydroxyacyl-CoA dehydrogenase / enoyl-CoA hydratase / 3-hydroxybutyryl-CoA epimerase: GIY23_18360.
  (S)-3-Hydroxyisobutyrate <=> (S)-Methylmalonate semialdehyde. (S)-3-Hydroxyisobutyrate + NAD+ <=> (S)-Methylmalonate semialdehyde + NADH + H+ (R05066, EC 1.1.1.31). Catalysed by 3-hydroxyisobutyrate dehydrogenase: mmsB (GIY23_06680), GIY23_19505.
  (S)-Methylmalonate semialdehyde <=> Propanoyl-CoA. (S)-Methylmalonate semialdehyde + CoA + NAD+ <=> Propanoyl-CoA + CO2 + NADH + H+ (R00935, EC 1.2.1.27). Catalysed by malonate-semialdehyde dehydrogenase (acetylating) / methylmalonate-semialdehyde dehydrogenase: mmsA.
  (S)-Methylmalonate semialdehyde <=> Methylmalonate. (S)-Methylmalonate semialdehyde + NAD+ + H2O <=> Methylmalonate + NADH + H+ (R03869, EC 1.2.1.3). Catalysed by aldehyde dehydrogenase (NAD+): GIY23_13225, GIY23_19315.
  2-Methylpropanoyl-CoA <=> [Dihydrolipoyllysine-residue (2-methylpropanoyl)transferase] S-(2-methylpropanoyl)dihydrolipoyllysine. 2-Methylpropanoyl-CoA + Enzyme N6-(dihydrolipoyl)lysine <=> CoA + [Dihydrolipoyllysine-residue (2-methylpropanoyl)transferase] S-(2-methylpropanoyl)dihydrolipoyllysine (R02662, EC 2.3.1.168). Catalysed by 2-oxoisovalerate dehydrogenase E2 component (dihydrolipoyl transacylase): GIY23_11700, GIY23_22170.
  D-Phenylalanine <=> Phenylpyruvate. D-Phenylalanine + H2O + Quinone <=> Phenylpyruvate + Ammonia + Hydroquinone (R01374, EC 1.4.5.1). Catalysed by D-amino-acid dehydrogenase: GIY23_14690.
  Phenylpyruvate <=> 2-Hydroxyphenylacetate. Phenylpyruvate + Oxygen <=> 2-Hydroxyphenylacetate + CO2 (R01372, EC 1.13.11.27). Catalysed by 4-hydroxyphenylpyruvate dioxygenase: hppD.
  2-Phenylacetamide <=> Phenylacetic acid. 2-Phenylacetamide + H2O <=> Phenylacetic acid + Ammonia (R02540, EC 3.5.1.4). Catalysed by amidase: GIY23_09940.
  Benzene-1,2,4-triol <=> 2-Maleylacetate. Benzene-1,2,4-triol + Oxygen <=> 2-Maleylacetate (R03891, EC 1.13.11.37). Catalysed by hydroxyquinol 1,2-dioxygenase: GIY23_17035.
  Benzene-1,2,4-triol <=> 3-Hydroxy-cis,cis-muconate. Benzene-1,2,4-triol + Oxygen <=> 3-Hydroxy-cis,cis-muconate (R04061, EC 1.13.11.37). Catalysed by hydroxyquinol 1,2-dioxygenase: GIY23_17035.
  Maleylpyruvate <=> 3-Fumarylpyruvate (R03868, EC 5.2.1.4). Catalysed by maleylpyruvate isomerase: GIY23_14470.
  L-Phenylalanine <=> 2-Phenylacetamide. L-Phenylalanine + Oxygen <=> 2-Phenylacetamide + CO2 (R00698, EC 1.11.1.21). Catalysed by catalase-peroxidase: katG (GIY23_05070).
  4-Hydroxyphenylacetate <=> 3,4-Dihydroxyphenylacetate. 4-Hydroxyphenylacetate + Oxygen + NADH + H+ <=> 3,4-Dihydroxyphenylacetate + NAD+ + H2O (R02698, EC 1.14.14.9). Catalysed by 4-hydroxyphenylacetate 3-monooxygenase: GIY23_17020.
  4-Coumaryl alcohol <=> p-Hydroxyphenyl lignin (R04007, EC 1.11.1.21). Catalysed by catalase-peroxidase: katG.
  Coniferyl alcohol <=> Guaiacyl lignin (R02596, EC 1.11.1.21). Catalysed by catalase-peroxidase: katG.
  Sinapyl alcohol <=> Syringyl lignin (R03919, EC 1.11.1.21). Catalysed by catalase-peroxidase: katG.
  Itaconate <=> Itaconyl-CoA. ATP + Itaconate + CoA <=> ADP + Orthophosphate + Itaconyl-CoA (R02404, EC 6.2.1.5). Catalysed by succinyl-CoA synthetase alpha subunit: sucD; succinyl-CoA synthetase beta subunit: sucC.
  Itaconate <=> Itaconyl-CoA. Succinyl-CoA + Itaconate <=> Succinate + Itaconyl-CoA (R02407, EC 2.8.3.-). Catalysed by itaconate CoA-transferase: GIY23_13735.
  D-Fructose 6-phosphate <=> D-Fructose 1,6-bisphosphate. Diphosphate + D-Fructose 6-phosphate <=> Orthophosphate + D-Fructose 1,6-bisphosphate (R00764, EC 2.7.1.90). Catalysed by ATP-dependent phosphofructokinase / diphosphate-dependent phosphofructokinase: GIY23_07745.
  GTP <=> Guanosine 3'-diphosphate 5'-triphosphate. ATP + GTP <=> AMP + Guanosine 3'-diphosphate 5'-triphosphate (R00429, EC 2.7.6.5). Catalysed by GTP diphosphokinase / guanosine-3',5'-bis(diphosphate) 3'-diphosphatase: GIY23_09005.
  Guanosine 3'-diphosphate 5'-triphosphate <=> Guanosine 3',5'-bis(diphosphate). Guanosine 3'-diphosphate 5'-triphosphate + H2O <=> Guanosine 3',5'-bis(diphosphate) + Orthophosphate (R03409, EC 3.6.1.11, 3.6.1.40). Catalysed by exopolyphosphatase / guanosine-5'-triphosphate,3'-diphosphate pyrophosphatase: GIY23_03575, GIY23_08530, GIY23_21040.
  Guanosine 3',5'-bis(diphosphate) <=> GDP. Guanosine 3',5'-bis(diphosphate) + H2O <=> GDP + Diphosphate (R00336, EC 3.1.7.2). Catalysed by GTP diphosphokinase / guanosine-3',5'-bis(diphosphate) 3'-diphosphatase: GIY23_09005.
  GDP <=> GTP. GTP + Pyruvate <=> GDP + Phosphoenolpyruvate (R00430, EC 2.7.1.40). Catalysed by pyruvate kinase: pyk.
  GTP <=> 3',5'-Cyclic GMP. GTP <=> 3',5'-Cyclic GMP + Diphosphate (R00434, EC 4.6.1.1). Catalysed by adenylate cyclase: GIY23_08865.
  Guanine <=> GMP. GMP + Diphosphate <=> Guanine + 5-Phospho-alpha-D-ribose 1-diphosphate (R01229, EC 2.4.2.8). Catalysed by hypoxanthine phosphoribosyltransferase: hpt (GIY23_01595).
  Xanthine <=> Xanthosine 5'-phosphate. Xanthosine 5'-phosphate + Diphosphate <=> Xanthine + 5-Phospho-alpha-D-ribose 1-diphosphate (R02142, EC 2.4.2.8). Catalysed by hypoxanthine phosphoribosyltransferase: hpt.
  Xanthosine 5'-phosphate <=> Xanthosine. Xanthosine 5'-phosphate + H2O <=> Xanthosine + Orthophosphate (R02719, EC 3.1.3.5). Catalysed by 5'-nucleotidase: GIY23_02450.
  Xanthosine <=> Xanthine. Xanthosine + Orthophosphate <=> Xanthine + alpha-D-Ribose 1-phosphate (R02297, EC 2.4.2.1). Catalysed by purine-nucleoside phosphorylase: GIY23_19245.
  dGTP <=> dGMP. dGTP + H2O <=> dGMP + Diphosphate (R01855, EC 3.6.1.-). Catalysed by XTP/dITP diphosphohydrolase: rdgB (GIY23_05380).
  dGTP <=> Deoxyguanosine. dGTP + H2O <=> Deoxyguanosine + Triphosphate (R01856, EC 3.1.5.1). Catalysed by dGTPase: GIY23_06880, dgt (GIY23_09680).
  Deoxyguanosine <=> dGMP. dGMP + H2O <=> Deoxyguanosine + Orthophosphate (R01968, EC 3.1.3.5). Catalysed by 5'-nucleotidase: GIY23_02450.
  Deoxyguanosine <=> Guanine. Deoxyguanosine + Orthophosphate <=> Guanine + 2-Deoxy-D-ribose 1-phosphate (R01969, EC 2.4.2.1). Catalysed by purine-nucleoside phosphorylase: GIY23_19245.
  Tetrahydrofolate <=> 10-Formyltetrahydrofolate. 10-Formyltetrahydrofolate + H2O <=> Formate + Tetrahydrofolate (R00944, EC 3.5.1.10). Catalysed by formyltetrahydrofolate deformylase: purU (GIY23_14005).
  Folinic acid <=> 5,10-Methenyltetrahydrofolate. ATP + Folinic acid + H+ <=> ADP + Orthophosphate + 5,10-Methenyltetrahydrofolate (R02301, EC 6.3.3.2). Catalysed by 5-formyltetrahydrofolate cyclo-ligase: GIY23_02975.
  Tetrahydrofolate <=> 10-Formyltetrahydrofolate. L-Methionyl-tRNA + 10-Formyltetrahydrofolate <=> Tetrahydrofolate + N-Formylmethionyl-tRNA (R03940, EC 2.1.2.9). Catalysed by methionyl-tRNA formyltransferase: GIY23_09330.
  Tetrahydrofolate <=> 5,10-Methenyltetrahydrofolate. 5'-Phosphoribosylglycinamide + 5,10-Methenyltetrahydrofolate + H2O <=> 5'-Phosphoribosyl-N-formylglycinamide + Tetrahydrofolate (R04326, EC 2.1.2.2). Catalysed by phosphoribosylglycinamide formyltransferase 1: GIY23_19680.
  Methanethiol <=> Hydrogen sulfide. Methanethiol + Oxygen + H2O <=> Hydrogen sulfide + Formaldehyde + Hydrogen peroxide (R01851, EC 1.8.3.4). Catalysed by methanethiol oxidase: GIY23_11365.
  Thiosulfate <=> Sulfite. Thiosulfate + Cyanide ion <=> Sulfite + Thiocyanate (R01931, EC 2.8.1.1). Catalysed by thiosulfate/3-mercaptopyruvate sulfurtransferase: GIY23_07975, GIY23_21525.
  Adenylyl sulfate <=> P1,P4-Bis(5'-adenosyl)tetraphosphate. Adenylyl sulfate + ATP <=> Sulfate + P1,P4-Bis(5'-adenosyl)tetraphosphate (R01618, EC 2.7.7.53). Catalysed by ATP adenylyltransferase: GIY23_08905.
  AMP <=> Adenosine. ATP + Adenosine <=> ADP + AMP (R00185, EC 2.7.1.20). Catalysed by adenosine kinase: GIY23_10135.
  Adenosine <=> Adenine. Adenosine + Orthophosphate <=> Adenine + alpha-D-Ribose 1-phosphate (R01561, EC 2.4.2.1). Catalysed by purine-nucleoside phosphorylase: GIY23_19245; purine-nucleoside/S-methyl-5'-thioadenosine phosphorylase / adenosine deaminase: pgeF.
  AMP <=> Adenine. AMP + Diphosphate <=> Adenine + 5-Phospho-alpha-D-ribose 1-diphosphate (R00190, EC 2.4.2.7). Catalysed by adenine phosphoribosyltransferase: GIY23_08995.
  P1,P4-Bis(5'-adenosyl)tetraphosphate <=> ADP. ADP + ATP <=> Orthophosphate + P1,P4-Bis(5'-adenosyl)tetraphosphate (R00126, EC 2.7.7.53). Catalysed by ATP adenylyltransferase: GIY23_08905.
  ATP <=> 3',5'-Cyclic AMP. ATP <=> 3',5'-Cyclic AMP + Diphosphate (R00089, EC 4.6.1.1). Catalysed by adenylate cyclase: GIY23_08865.
  dATP <=> dADP. dATP + Pyruvate <=> dADP + Phosphoenolpyruvate (R01138, EC 2.7.1.40). Catalysed by pyruvate kinase: pyk.
  dADP <=> dAMP. ATP + dAMP <=> ADP + dADP (R01547, EC 2.7.4.3). Catalysed by adenylate kinase: GIY23_20125.
  dAMP <=> Deoxyadenosine. dAMP + H2O <=> Deoxyadenosine + Orthophosphate (R02088, EC 3.1.3.5). Catalysed by 5'-nucleotidase: GIY23_02450.
  Deoxyadenosine <=> Deoxyinosine. Deoxyadenosine + H2O <=> Deoxyinosine + Ammonia (R02556, EC 3.5.4.4). Catalysed by adenosine deaminase: GIY23_12285, GIY23_19335.
  Deoxyadenosine <=> Adenine. Deoxyadenosine + Orthophosphate <=> Adenine + 2-Deoxy-D-ribose 1-phosphate (R02557, EC 2.4.2.1). Catalysed by purine-nucleoside phosphorylase: GIY23_19245.
  Methanesulfonic acid <=> Sulfite. Methanesulfonic acid + Reduced FMN + Oxygen <=> FMN + Sulfite + H2O + Formaldehyde (R10206, EC 1.14.14.34, 1.14.14.5). Catalysed by FMN reductase: GIY23_01265, GIY23_08775, ssuE (GIY23_11360).
  Cob(I)yrinate a,c diamide <=> Adenosyl cobyrinate a,c diamide. Cob(I)yrinate a,c diamide + ATP <=> Adenosyl cobyrinate a,c diamide + Triphosphate (R05220, EC 2.5.1.17). Catalysed by cob(I)alamin adenosyltransferase: GIY23_18055; cob(I)alamin adenosyltransferase: cobO.
  1-(5'-Phosphoribosyl)-5-amino-4-imidazolecarboxamide <=> 5-Amino-4-imidazolecarboxyamide. 1-(5'-Phosphoribosyl)-5-amino-4-imidazolecarboxamide + Diphosphate <=> 5-Amino-4-imidazolecarboxyamide + 5-Phospho-alpha-D-ribose 1-diphosphate (R04378, EC 2.4.2.7). Catalysed by adenine phosphoribosyltransferase: GIY23_08995.
  Hypoxanthine <=> Deoxyinosine. Deoxyinosine + Orthophosphate <=> Hypoxanthine + 2-Deoxy-D-ribose 1-phosphate (R02748, EC 2.4.2.1). Catalysed by purine-nucleoside phosphorylase: GIY23_19245.
  IMP <=> Hypoxanthine. IMP + Diphosphate <=> Hypoxanthine + 5-Phospho-alpha-D-ribose 1-diphosphate (R01132, EC 2.4.2.8). Catalysed by hypoxanthine phosphoribosyltransferase: hpt.
  IMP <=> GMP. IMP + Ammonia + NADP+ <=> GMP + NADPH + H+ (R01134, EC 1.7.1.7). Catalysed by GMP reductase: GIY23_03880.
  Dimethylallyl diphosphate <=> tRNA containing 6-isopentenyladenosine. Dimethylallyl diphosphate + tRNA adenine <=> Diphosphate + tRNA containing 6-isopentenyladenosine (R01122, EC 2.5.1.75). Catalysed by tRNA dimethylallyltransferase: miaA (GIY23_07900).
  3-Methyl-2-oxobutanoic acid <=> [Dihydrolipoyllysine-residue (2-methylpropanoyl)transferase] S-(2-methylpropanoyl)dihydrolipoyllysine. 3-Methyl-2-oxobutanoic acid + Enzyme N6-(lipoyl)lysine <=> [Dihydrolipoyllysine-residue (2-methylpropanoyl)transferase] S-(2-methylpropanoyl)dihydrolipoyllysine + CO2 (R01701, EC 1.2.4.4). Catalysed by 2-oxoisovalerate dehydrogenase E1 component subunit alpha: pdhA; 2-oxoisovalerate dehydrogenase E1 component subunit beta: GIY23_11705, GIY23_22165; 2-oxoisovalerate dehydrogenase E1 component: GIY23_10185.
  2-Oxobutanoate <=> 2-(alpha-Hydroxypropyl)thiamine diphosphate. 2-Oxobutanoate + Thiamin diphosphate <=> 2-(alpha-Hydroxypropyl)thiamine diphosphate + CO2 (R10996, EC 1.2.4.4). Catalysed by 2-oxoisovalerate dehydrogenase E1 component subunit alpha: pdhA; 2-oxoisovalerate dehydrogenase E1 component subunit beta: GIY23_11705, GIY23_22165; 2-oxoisovalerate dehydrogenase E1 component: GIY23_10185.
  2-(alpha-Hydroxypropyl)thiamine diphosphate <=> Enzyme N6-(S-propyldihydrolipoyl)lysine. 2-(alpha-Hydroxypropyl)thiamine diphosphate + Enzyme N6-(lipoyl)lysine <=> Enzyme N6-(S-propyldihydrolipoyl)lysine + Thiamin diphosphate (R10997, EC 1.2.4.4). Catalysed by 2-oxoisovalerate dehydrogenase E1 component subunit alpha: pdhA; 2-oxoisovalerate dehydrogenase E1 component subunit beta: GIY23_11705, GIY23_22165; 2-oxoisovalerate dehydrogenase E1 component: GIY23_10185.
  (S)-3-Methyl-2-oxopentanoic acid <=> [Dihydrolipoyllysine-residue (2-methylpropanoyl)transferase] S-(2-methylbutanoyl)dihydrolipoyllysine. (S)-3-Methyl-2-oxopentanoic acid + Enzyme N6-(lipoyl)lysine <=> [Dihydrolipoyllysine-residue (2-methylpropanoyl)transferase] S-(2-methylbutanoyl)dihydrolipoyllysine + CO2 (R04225, EC 1.2.4.4). Catalysed by 2-oxoisovalerate dehydrogenase E1 component subunit alpha: pdhA; 2-oxoisovalerate dehydrogenase E1 component subunit beta: GIY23_11705, GIY23_22165; 2-oxoisovalerate dehydrogenase E1 component: GIY23_10185.
  (S)-2-Methylbutanoyl-CoA <=> [Dihydrolipoyllysine-residue (2-methylpropanoyl)transferase] S-(2-methylbutanoyl)dihydrolipoyllysine. (S)-2-Methylbutanoyl-CoA + Enzyme N6-(dihydrolipoyl)lysine <=> CoA + [Dihydrolipoyllysine-residue (2-methylpropanoyl)transferase] S-(2-methylbutanoyl)dihydrolipoyllysine (R03174, EC 2.3.1.168). Catalysed by 2-oxoisovalerate dehydrogenase E2 component (dihydrolipoyl transacylase): GIY23_11700, GIY23_22170.
  D-Fructose <=> D-Fructose 6-phosphate. ATP + D-Fructose <=> ADP + D-Fructose 6-phosphate (R00760, EC 2.7.1.4). Catalysed by fructokinase: GIY23_02670, GIY23_03750.
  D-Fructose 1-phosphate <=> Glycerone phosphate. D-Fructose 1-phosphate <=> Glycerone phosphate + D-Glyceraldehyde (R02568, EC 4.1.2.13). Catalysed by fructose-bisphosphate aldolase, class II: fbaA.
  D-Fructose 1-phosphate <=> D-Fructose 1,6-bisphosphate. ATP + D-Fructose 1-phosphate <=> ADP + D-Fructose 1,6-bisphosphate (R13203, EC 2.7.1.56). Catalysed by 1-phosphofructokinase: pfkB (GIY23_10015).
  D-Fructose <=> D-Fructose 1-phosphate. Protein N(pi)-phospho-L-histidine + D-Fructose <=> Protein histidine + D-Fructose 1-phosphate (R03232, EC 2.7.1.202). Catalysed by fructose PTS system EIIA component: GIY23_10020; fructose PTS system EIIBC or EIIC component: GIY23_10025.
  alpha-D-Glucose <=> beta-D-Glucose (R01602, EC 5.1.3.3). Catalysed by aldose 1-epimerase: GIY23_02655.
  beta-D-Glucose <=> beta-D-Glucose 6-phosphate. ATP + beta-D-Glucose <=> ADP + beta-D-Glucose 6-phosphate (R01600, EC 2.7.1.2). Catalysed by glucokinase: GIY23_07720.
  beta-D-Glucose <=> beta-D-Glucose 6-phosphate. Polyphosphate + beta-D-Glucose <=> Polyphosphate + beta-D-Glucose 6-phosphate (R02187, EC 2.7.1.63). Catalysed by polyphosphate glucokinase: GIY23_08075.
  alpha-D-Glucose 6-phosphate <=> alpha-D-Glucose. Protein N(pi)-phospho-L-histidine + D-Glucose <=> Protein histidine + alpha-D-Glucose 6-phosphate (R02738, EC 2.7.1.199). Catalysed by sugar PTS system EIIA component: GIY23_09150.
  CTP <=> CMP. CTP + H2O <=> CMP + Diphosphate (R00515, EC 3.6.1.-). Catalysed by nucleoside triphosphate pyrophosphatase: GIY23_19065.
  CMP <=> Cytidine. CMP + H2O <=> Cytidine + Orthophosphate (R00511, EC 3.1.3.5). Catalysed by 5'-nucleotidase: GIY23_02450.
  Cytidine <=> Uridine. Cytidine + H2O <=> Uridine + Ammonia (R01878, EC 3.5.4.5). Catalysed by cytidine deaminase: GIY23_19350.
  Uracil <=> Cytosine. Cytosine + H2O <=> Uracil + Ammonia (R00974, EC 3.5.4.1). Catalysed by cytosine/creatinine deaminase: GIY23_09340.
  Uracil <=> Pseudouridine 5'-phosphate. Uracil + D-Ribose 5-phosphate <=> Pseudouridine 5'-phosphate + H2O (R01055, EC 4.2.1.70). Catalysed by pseudouridylate synthase: GIY23_15105.
  CDP <=> CMP. ATP + CMP <=> ADP + CDP (R00512, EC 2.7.4.25). Catalysed by CMP/dCMP kinase: GIY23_14515.
  dCTP <=> dUTP. dCTP + H2O <=> dUTP + Ammonia (R02325, EC 3.5.4.13). Catalysed by dCTP deaminase: GIY23_21955.
  dUDP <=> dUMP. ATP + dUMP <=> ADP + dUDP (R02098, EC 2.7.4.9). Catalysed by dTMP kinase: GIY23_18745.
  (S)-5-Amino-3-oxohexanoic acid <=> L-3-Aminobutyryl-CoA. (S)-5-Amino-3-oxohexanoic acid + Acetyl-CoA <=> L-3-Aminobutyryl-CoA + Acetoacetate (R10564, EC 2.3.1.247). Catalysed by 3-keto-5-aminohexanoate cleavage enzyme: GIY23_21560.
  D-Proline <=> 1-Pyrroline-2-carboxylate. D-Proline + Oxygen <=> 1-Pyrroline-2-carboxylate + Hydrogen peroxide (R02894, EC 1.4.3.3). Catalysed by D-amino-acid oxidase: GIY23_04150.
  L-Serine <=> Dehydroalanine. L-Serine <=> Dehydroalanine + H2O (R00590, EC 4.3.1.17). Catalysed by L-serine dehydratase: GIY23_14000, GIY23_18425.
  L-Serine <=> L-Cysteine. L-Serine + Hydrogen sulfide <=> L-Cysteine + H2O (R00891, EC 4.2.1.22). Catalysed by cystathionine beta-synthase: GIY23_03790.
  L-Serine <=> 5,10-Methylenetetrahydromethanopterin. L-Serine + 5,6,7,8-Tetrahydromethanopterin <=> 5,10-Methylenetetrahydromethanopterin + Glycine + H2O (R09099, EC 2.1.2.1). Catalysed by glycine hydroxymethyltransferase: GIY23_13975, GIY23_15935.
  D-Glycerate <=> 2-Hydroxy-3-oxopropanoate. D-Glycerate + NAD+ <=> 2-Hydroxy-3-oxopropanoate + NADH + H+ (R01745, EC 1.1.1.60). Catalysed by 2-hydroxy-3-oxopropionate reductase: GIY23_11905.
  D-Glycerate <=> 2-Hydroxy-3-oxopropanoate. D-Glycerate + NADP+ <=> 2-Hydroxy-3-oxopropanoate + NADPH + H+ (R01747, EC 1.1.1.60). Catalysed by 2-hydroxy-3-oxopropionate reductase: GIY23_11905.
  Chitobiose <=> N-Acetyl-D-glucosamine. Chitobiose + H2O <=> 2 N-Acetyl-D-glucosamine (R00022, EC 3.2.1.52). Catalysed by beta-N-acetylhexosaminidase: GIY23_01460.
  Uroporphyrinogen I <=> Coproporphyrinogen I. Uroporphyrinogen I <=> Coproporphyrinogen I + 4 CO2 (R04972, EC 4.1.1.37). Catalysed by uroporphyrinogen decarboxylase: hemE.
  Protoporphyrin <=> Magnesium protoporphyrin. ATP + Protoporphyrin + Magnesium cation + H2O <=> ADP + Orthophosphate + Magnesium protoporphyrin + 2 H+ (R03877, EC 6.6.1.1). Catalysed by magnesium chelatase subunit D: GIY23_16935; magnesium chelatase subunit I: GIY23_09775.
  Heme <=> Heme O. Heme + H2O + trans,trans-Farnesyl diphosphate <=> Heme O + Diphosphate (R07411, EC 2.5.1.141). Catalysed by heme o synthase: GIY23_05830.
  Heme O <=> Heme A. Heme O + H2O + 2 Acceptor <=> Heme A + 2 Reduced acceptor (R07412, EC 1.17.99.9). Catalysed by heme a synthase: GIY23_09605.
  Hydroxyproline <=> L-1-Pyrroline-3-hydroxy-5-carboxylate. Hydroxyproline + NAD+ <=> L-1-Pyrroline-3-hydroxy-5-carboxylate + NADH + H+ (R03291, EC 1.5.1.2). Catalysed by pyrroline-5-carboxylate reductase: proC.
  Hydroxyproline <=> L-1-Pyrroline-3-hydroxy-5-carboxylate. Hydroxyproline + NADP+ <=> L-1-Pyrroline-3-hydroxy-5-carboxylate + NADPH + H+ (R03293, EC 1.5.1.2). Catalysed by pyrroline-5-carboxylate reductase: proC.
  UMP <=> UTP. UTP + H2O <=> UMP + Diphosphate (R00662, EC 3.6.1.-). Catalysed by nucleoside triphosphate pyrophosphatase: GIY23_19065.
  UMP <=> Uridine. UMP + H2O <=> Uridine + Orthophosphate (R00963, EC 3.1.3.5). Catalysed by 5'-nucleotidase: GIY23_02450.
  UMP <=> Uracil. UMP + Diphosphate <=> Uracil + 5-Phospho-alpha-D-ribose 1-diphosphate (R00966, EC 2.4.2.9). Catalysed by uracil phosphoribosyltransferase: GIY23_19305; pyrimidine operon attenuation protein / uracil phosphoribosyltransferase: pyrR (GIY23_09205).
  Thiamin diphosphate <=> Thiamin monophosphate. Thiamin diphosphate + H2O <=> Thiamin monophosphate + Orthophosphate (R00615, EC 3.6.1.-). Catalysed by ribosome biogenesis GTPase / thiamine phosphate phosphatase: rsgA.
  Thiamin diphosphate <=> Thiamin triphosphate. Thiamin diphosphate + ADP <=> Thiamin triphosphate + AMP (R11319, EC 2.7.4.3). Catalysed by adenylate kinase: GIY23_20125.
  Inositol 1-phosphate <=> myo-Inositol. Inositol 1-phosphate + H2O <=> myo-Inositol + Orthophosphate (R01185, EC 3.1.3.25). Catalysed by myo-inositol-1(or 4)-monophosphatase: GIY23_08080, GIY23_20815.
  Menaquinone <=> Menaquinol. Menaquinone + H+ + NADH <=> Menaquinol + NAD+ (R02964, EC 1.6.5.2). Catalysed by NAD(P)H dehydrogenase (quinone): wrbA (GIY23_14445).
  4-Hydroxybenzoate <=> 4-Hydroxybenzaldehyde. 4-Hydroxybenzaldehyde + NAD+ + H2O <=> 4-Hydroxybenzoate + NADH + H+ (R01293, EC 1.2.1.28). Catalysed by benzaldehyde dehydrogenase (NAD): GIY23_09425.
  4-Hydroxybenzaldehyde <=> 4-Cresol. 4-Cresol + 4 Oxidized azurin + H2O <=> 4-Hydroxybenzaldehyde + 4 Reduced azurin + 4 H+ (R02675, EC 1.17.9.1). Catalysed by 4-cresol dehydrogenase (hydroxylating) flavoprotein subunit: GIY23_09415.
  4-Hydroxybenzoate <=> 3,4-Dihydroxybenzoate. 4-Hydroxybenzoate + Oxygen + NADPH + H+ <=> 3,4-Dihydroxybenzoate + NADP+ + H2O (R01298, EC 1.14.13.2). Catalysed by p-hydroxybenzoate 3-monooxygenase: GIY23_14455.
  2-Polyprenyl-6-methoxy-1,4-benzoquinone <=> 2-Polyprenyl-3-methyl-6-methoxy-1,4-benzoquinone. 2-Polyprenyl-6-methoxy-1,4-benzoquinone + S-Adenosyl-L-methionine <=> 2-Polyprenyl-3-methyl-6-methoxy-1,4-benzoquinone + S-Adenosyl-L-homocysteine (R08774). Catalysed by demethylmenaquinone methyltransferase / 2-methoxy-6-polyprenyl-1,4-benzoquinol methylase: GIY23_20805.
  Links Ubiquinol and Ubiquinone. 2 Ubiquinol + Oxygen + 4 H+ <=> 2 Ubiquinone + 2 H2O + 4 H+ (R11325, EC 7.1.1.7). Catalysed by cytochrome bd ubiquinol oxidase subunit I: GIY23_00580; cytochrome bd ubiquinol oxidase subunit II: cydB (GIY23_00585).
  meso-2,6-Diaminoheptanedioate <=> UDP-N-acetylmuramoyl-L-alanyl-gamma-D-glutamyl-meso-2,6-diaminopimelate. ATP + UDP-N-acetylmuramoyl-L-alanyl-D-glutamate + meso-2,6-Diaminoheptanedioate <=> ADP + Orthophosphate + UDP-N-acetylmuramoyl-L-alanyl-gamma-D-glutamyl-meso-2,6-diaminopimelate (R02788, EC 6.3.2.13). Catalysed by UDP-N-acetylmuramoyl-L-alanyl-D-glutamate--2,6-diaminopimelate ligase: GIY23_16500.
